Cardiolipin Biosynthesis CL(i-13:0/a-25:0/i-17:0/i-18:0) (SMP0056770, PW057688)

Organism: Homo sapiens
Category: Disease

Summary
Cardiolipin (CL) is an important component of the inner mitochondrial membrane where it constitutes about 20% of the total lipid composition. It is essential for the optimal function of numerous enzymes that are involved in mitochondrial energy metabolism. (Wikipedia) Cardiolipin biosynthesis occurs mainly in the mitochondria, but there also exists an alternative synthesis route for CDP-diacylglycerol that takes place in the endoplasmic reticulum. This second route may supplement this pathway. All membrane-localized enzymes are coloured dark green in the image. First, dihydroxyacetone phosphate (or glycerone phosphate) from glycolysis is used by the cytosolic enzyme glycerol-3-phosphate dehydrogenase [NAD(+)] to synthesize sn-glycerol 3-phosphate. Second, the mitochondrial outer membrane enzyme glycerol-3-phosphate acyltransferase esterifies an acyl-group to the sn-1 position of sn-glycerol 3-phosphate to form 1-acyl-sn-glycerol 3-phosphate (lysophosphatidic acid or LPA). Third, the enzyme 1-acyl-sn-glycerol-3-phosphate acyltransferase converts LPA into phosphatidic acid (PA or 1,2-diacyl-sn-glycerol 3-phosphate) by esterifying an acyl-group to the sn-2 position of the glycerol backbone. PA is then transferred to the inner mitochondrial membrane to continue cardiolipin synthesis. Fourth, magnesium-dependent phosphatidate cytidylyltransferase catalyzes the conversion of PA into CDP-diacylglycerol. Fifth, CDP-diacylglycerol--glycerol-3-phosphate 3-phosphatidyltransferase synthesizes phosphatidylglycerophosphate (PGP). Sixth, phosphatidylglycerophosphatase and protein-tyrosine phosphatase dephosphorylates PGP to form phosphatidylglycerol (PG). Last, cardiolipin synthase catalyzes the synthesis of cardiolipin by transferring a phosphatidyl group from a second CDP-diacylglycerol to PG. It requires a divalent metal cation cofactor. Newly synthesized cardiolipins undergo remodeling, a process carried out by the enzyme tafazzin. A mutated tafazzin gene disrupts this post-synthetic remodeling and causes Barth syndrome (BTHS), an X-linked human disease (PMID: 16973164). BTHS patients seem to lack acyl specificity and consequently, many potential cardiolipin species can exist (PMID: 16226238).

Proteins
Phosphatidate cytidylyltransferase 2 (CDS2, O95674); Cardiolipin synthase (CRLS1, Q9UJA2); CDP-diacylglycerol--glycerol-3-phosphate 3-phosphatidyltransferase, mitochondrial (PGS1, Q32NB8); Glycerol-3-phosphate acyltransferase 1, mitochondrial (GPAM, Q9HCL2); Glycerol-3-phosphate dehydrogenase [NAD(+)], cytoplasmic (GPD1, P21695); Phosphatidylglycerophosphatase and protein-tyrosine phosphatase 1 (PTPMT1, Q8WUK0); 1-acyl-sn-glycerol-3-phosphate acyltransferase epsilon (AGPAT5, Q9NUQ2)

Metabolites
Anteisopentacosanoyl-CoA; CDP-DG(i-13:0/a-25:0); CDP-DG(i-17:0/i-18:0); CL(i-13:0/a-25:0/i-17:0/i-18:0); Coenzyme A; Cytidine monophosphate; Cytidine triphosphate; Dihydroxyacetone phosphate; Glycerol 3-phosphate; Hydrogen Ion; Isotridecanoyl-CoA; LPA(i-13:0/0:0); NAD; NADH; PA(i-13:0/a-25:0); PG(i-13:0/a-25:0); PGP(i-13:0/a-25:0); Phosphate; Pyrophosphate; Water

Reactions and transport
1. NADH + Dihydroxyacetone phosphate + Hydrogen Ion => NAD + Glycerol 3-phosphate; catalysed by Glycerol-3-phosphate dehydrogenase [NAD(+)], cytoplasmic (GPD1)
2. Isotridecanoyl-CoA + Glycerol 3-phosphate => Coenzyme A + LPA(i-13:0/0:0); catalysed by Glycerol-3-phosphate acyltransferase 1, mitochondrial (GPAM)
3. LPA(i-13:0/0:0) + Anteisopentacosanoyl-CoA => Coenzyme A + PA(i-13:0/a-25:0); catalysed by 1-acyl-sn-glycerol-3-phosphate acyltransferase epsilon (AGPAT5)
4. Cytidine triphosphate + PA(i-13:0/a-25:0) => CDP-DG(i-13:0/a-25:0) + Pyrophosphate; catalysed by Phosphatidate cytidylyltransferase 2 (CDS2); EC 2.7.7.41
5. CDP-DG(i-13:0/a-25:0) + Glycerol 3-phosphate => Cytidine monophosphate + PGP(i-13:0/a-25:0); catalysed by CDP-diacylglycerol--glycerol-3-phosphate 3-phosphatidyltransferase, mitochondrial (PGS1); EC 2.7.8.5
6. Water + PGP(i-13:0/a-25:0) => PG(i-13:0/a-25:0) + Phosphate; catalysed by Phosphatidylglycerophosphatase and protein-tyrosine phosphatase 1 (PTPMT1)
7. CDP-DG(i-17:0/i-18:0) + PG(i-13:0/a-25:0) => Cytidine monophosphate + CL(i-13:0/a-25:0/i-17:0/i-18:0); catalysed by Cardiolipin synthase (CRLS1)

Linked pathways
Glycolysis via Dihydroxyacetone phosphate

References
PMID 16678169, PMID 21173190, PMID 22409430, PMID 18238778, PMID 16460752, PMID 24549054, PMID 7772607, PMID 14702039, PMID 17974005